KBase model GCF_000196095.1, a genome-scale metabolic model of Vibrio parahaemolyticus RIMD 2210633: subsystems with one or two reactions
The model file names no subsystems; reactions are grouped by the subsystem or pathway that their identifiers have in BiGG, VMH, KEGG or MetaCyc, so a group may be only a fragment of its pathway.

Biosynthesis of siderophore group nonribosomal peptides
1. Isochorismate pyruvate-hydrolase (rxn02177_c0), EC 3.3.2.1
   H2O + Isochorismate → Pyruvate + 2,3-Dihydroxy-2,3-dihydrobenzoate  (cytosol)
   Genes: VP_RS09655 and VP_RS09690

Cysteine Metabolism
1. Sulfate adenyltransferase (rxn09240_c0)
   H2O + ATP + GTP + Sulfate ⇌ Phosphate + PPi + GDP + H+ + APS  (cytosol)
   Genes: cysD and cysN
2. O3-acetyl-L-serine:thiosulfate 2-amino-2-carboxyethyltransferase (reducing, L-cysteine-forming) (rxn05733_c0), EC 2.5.1.47, 2.5.1.49
   H2S2O3 + O-Acetyl-L-serine + trdrd → Acetate + H+ + Sulfite + L-Cysteine + trdox  (cytosol)
   Genes: cysK

S-adenosyl-L-methionine cycle I
1. S-ribosylhomocysteine lyase (rxn05958_c0), EC 4.4.1.21
   S-Ribosylhomocysteine → Homocysteine + 4-5-dihydroxy-2-3-pentanedione  (cytosol)
   Genes: luxS

glycerol-3-phosphate to cytochrome bo oxidase electron transfer
1. sn-glycerol 3-phosphate:ubiquinone-8 oxidoreductase (rxn08556_c0), EC 1.1.5.3, 1.1.99.5
   Glycerol-3-phosphate + Ubiquinone-8 → Glycerone-phosphate + Ubiquinol-8  (cytosol)
   Genes: glpD
2. anaerobic glycerol-3-phosphate dehydrogenase (rxn08558_c0), EC 1.1.5.3, 1.1.99.5
   Glycerol-3-phosphate + 2-Demethylmenaquinone 8 → Glycerone-phosphate + 2-Demethylmenaquinol 8  (cytosol)
   Genes: glpD

superpathway of (Kdo)2-lipid A biosynthesis
1. D-arabinose-5-phosphate aldose-ketose-isomerase (rxn01117_c0), EC 5.3.1.13
   D-Arabinose5-phosphate ⇌ D-Ribulose5-phosphate  (cytosol)
   Genes: kdsD

(aminomethyl)phosphonate degradation
1. diphosphate phosphohydrolase (rxn00001_c0), EC 3.6.1.1
   H2O + PPi → 2 Phosphate + H+  (cytosol)
   Genes: (VP_RS08510 and VP_RS05660) or ppa

Lipid A-core biosynthesis (E. coli K-12)
1. heptosyltransferase I (LPS core synthesis) (rxn08710_c0), EC 2.4.-.-
   3 H+ + kdo2-lipid a + ADP-L-glycero-D-manno-heptose ⇌ ADP + heptosyl-kdo2-lipidA  (cytosol)
   Genes: VP_RS00950
2. heptosyltransferase II (LPS core synthesis) (rxn08711_c0), EC 2.-.-.-
   ADP-L-glycero-D-manno-heptose + heptosyl-kdo2-lipidA ⇌ ADP + heptosyl-heptosyl-kdo2-lipidA  (cytosol)
   Genes: waaF

Taurine and hypotaurine metabolism
1. ATP:acetate phosphotransferase (rxn00225_c0), EC 2.7.2.1, 2.7.2.15
   ATP + Acetate ⇌ ADP + Acetylphosphate  (cytosol)
   Genes: VP_RS10125 and VP_RS18135
2. acetyl-CoA:phosphate acetyltransferase (rxn00173_c0), EC 2.3.1.8
   Phosphate + Acetyl-CoA ⇌ CoA + Acetylphosphate  (cytosol)
   Genes: pta

spermine and spermidine degradation I
1. Spermidine acetyltransferase (rxn09264_c0), EC 2.3.1.57
   Acetyl-CoA + Spermidine → CoA + H+ + N1-Acetylspermidine  (cytosol)
   Genes: speG

Inositol phosphate metabolism
1. 1D-myo-Inositol 1-phosphate phosphohydrolase (rxn00881_c0), EC 3.1.3.25
   H2O + Inositol 1-phosphate → Phosphate + L-Inositol  (cytosol)
   Genes: suhB
2. 1D-myo-Inositol 4-phosphate phosphohydrolase (rxn00882_c0), EC 3.1.3.25
   H2O + Inositol 4-phosphate → Phosphate + L-Inositol  (cytosol)
   Genes: suhB

Purine and Pyrimidine Biosynthesis
1. dihydroorotic acid (menaquinone-8) (rxn08336_c0), EC 1.3.3.1
   S-Dihydroorotate + Menaquinone 8 → Orotate + Menaquinol 8  (cytosol)
   Genes: pyrD

Cyanoamino acid metabolism
1. (5-Glutamyl)-peptide:amino-acid 5-glutamyltransferase (rxn02791_c0), EC 2.3.2.2
   L-Glutamate + L-3-Cyanoalanine ⇌ H2O + gamma-Glutamyl-beta-cyanoalanine  (cytosol)
   Genes: ggt

Phosphonate and phosphinate metabolism
1. (2-Aminoethyl)phosphonate:pyruvate aminotransferase (rxn02900_c0), EC 2.6.1.37
   Pyruvate + Ciliatine ⇌ L-Alanine + Phosphonoacetaldehyde  (cytosol)
   Genes: phnW
2. 2-Phosphonoacetaldehyde phosphonohydrolase (rxn00537_c0), EC 3.11.1.1
   H2O + Phosphonoacetaldehyde → Phosphate + H+ + Acetaldehyde  (cytosol)
   Genes: phnX

Transport, Outer Membrane Porin
1. NMN permease (rxn10181_c0)
   Nicotinamide ribonucleotide [extracellular space] ⇌ Nicotinamide ribonucleotide [cytosol]
   Genes: pnuC
2. Potassium uptake (rxn05206_c0), EC 1.A.1.-.-
   K+ [extracellular space] ⇌ K+ [cytosol]
   Genes: VP_RS20600

glycerol degradation I
1. glycerol transport in/out via diffusion reversible (rxn05581_c0)
   Glycerol [cytosol] ⇌ Glycerol [extracellular space]
   Genes: VP_RS11575

catechol degradation to beta-ketoadipate
1. 2,5-Dihydro-5-oxofuran-2-acetate lyase (decyclizing) (rxn02782_c0), EC 5.5.1.1
   Muconolactone ⇌ H+ + cis,cis-Muconate  (cytosol)
   Genes: dgcA

Teichoic acid biosynthesis
1. trans-hexaprenyltranstransferase (rxn03891_c0), EC 2.5.1.-, 2.5.1.30
   Isopentenyldiphosphate + all-trans-Hexaprenyl diphosphate → PPi + H+ + all-trans-Heptaprenyl diphosphate  (cytosol)
   Genes: ispB

superpathway of phospholipid biosynthesis I (bacteria)
1. acyl-CoA:sn-glycerol-3-phosphate 1-O-acyltransferase (rxn10204_c0), EC 2.3.1.15
   Glycerol-3-phosphate + strcoa → CoA + 1-octadecanoyl-sn-glycerol 3-phosphate  (cytosol)
   Genes: plsB or (plsX and plsY)

Carbon fixation in photosynthetic organisms
1. Sedoheptulose 1,7-bisphosphate D-glyceraldehyde-3-phosphate-lyase (rxn01334_c0), EC 4.1.2.-, 4.1.2.13
   Sedoheptulose 1,7-bisphosphate ⇌ Glycerone-phosphate + D-Erythrose4-phosphate  (cytosol)
   Genes: fbaA
2. D-Fructose 6-phosphate:D-glyceraldehyde-3-phosphate glycolaldehyde transferase (rxn00785_c0), EC 2.2.1.1
   D-fructose-6-phosphate + Glyceraldehyde3-phosphate ⇌ D-Xylulose5-phosphate + D-Erythrose4-phosphate  (cytosol)
   Genes: tkt and tkt

Peptidoglycan Metabolism
1. Undecaprenyl-diphospho-N-acetylmuramoyl-(N-acetylglucosamine)- (rxn03406_c0), EC 6.3.1.2
   ATP + NH3 + Undecaprenyl-diphospho-N-acetylmuramoyl-(N-acetylglucosamine)-L-alanyl-D-glutamyl-L-lysyl-D-alanyl-D-alanine → ADP + Phosphate + H+ + Undecaprenyl-diphospho-N-acetylmuramoyl-(N-acetylglucosamine)-L-alanyl-D-glutaminyl-L-lysyl-D-alanyl-D-alanine  (cytosol)
   Genes: glnA

Aminobenzoate degradation
1. Acylamide aminohydrolase (rxn03869_c0), EC 3.5.1.4
   H2O + Benzamide → NH3 + Benzoate  (cytosol)
   Genes: VP_RS01010
2. 4-Nitrophenyl phosphate phosphohydrolase (rxn02166_c0), EC 3.1.3.1, 3.1.3.2, 3.1.3.41
   H2O + 4-Nitrophenyl phosphate → Phosphate + PNP  (cytosol)
   Genes: VP_RS10510 and VP_RS20315 and VP_RS17985 and VP_RS22960

Tyrosine metabolism
1. 5-Carboxymethyl-2-hydroxymuconate delta2,delta4-2-oxo,delta3-isomerase (rxn03040_c0), EC 5.3.3.10
   5-Carboxymethyl-2-hydroxymuconate ⇌ 5-Carboxy-2-oxohept-3-enedioate  (cytosol)
   Genes: VP_RS01180

Transport, periplasmatic
1. Uridine permease (rxn05199_c0)
   H+ [extracellular space] + Uridine [extracellular space] ⇌ H+ [cytosol] + Uridine [cytosol]
   Genes: VP_RS04270
2. cellobiose transport via PEP:Pyr PTS (rxn05518_c0)
   Phosphoenolpyruvate [cytosol] + CELB [extracellular space] ⇌ Pyruvate [cytosol] + cellobiose 6-phoshate [cytosol]
   Genes: (VP_RS12925 and VP_RS12920) or VP_RS12930

Butanoate metabolism
1. (R,R)-Butane-2,3-diol:NAD+ oxidoreductase (rxn02112_c0), EC 1.1.1.4
   NAD + BDOH ⇌ NADH + H+ + ACTN  (cytosol)
   Genes: VP_RS17080 and VP_RS22775
2. Acetoacetate:CoA ligase (AMP-forming) (rxn00988_c0), EC 6.2.1.16
   ATP + CoA + Acetoacetate → PPi + AMP + H+ + Acetoacetyl-CoA  (cytosol)
   Genes: (VP_RS20715 and VP_RS17970) or (VP_RS11760 and VP_RS01695 and VP_RS08335 and VP_RS09555 and fadD and VP_RS20690)

Lipoic acid metabolism
1. ATP:lipoate adenylyltransferase (rxn07584_c0), EC 2.7.7.63
   ATP + Lipoate ⇌ PPi + Lipoyl-AMP  (cytosol)
   Genes: VP_RS11795 and VP_RS17135

superoxide radicals degradation
1. Superoxide:superoxide oxidoreductase (rxn00206_c0), EC 1.15.1.1
   2 H+ + 2 O2- → O2 + H2O2  (cytosol)
   Genes: VP_RS14070 or sodB or sodC

superpathway of chorismate metabolism
1. GTP 7,8-8,9-dihydrolase (rxn00299_c0), EC 3.5.4.16
   H2O + GTP → Formate + H+ + 7,8-Dihydroneopterin 3'-triphosphate  (cytosol)
   Genes: folE
2. 1,4-dihydroxy-2-naphthoate octaprenyltransferase (rxn08333_c0), EC 2.5.1.74
   1-4-Dihydroxy-2-naphthoate + Farnesylfarnesylgeraniol → CO2 + PPi + 2-Demethylmenaquinol 8  (cytosol)

Citric Acid Cycle
1. fumarate reductase (rxn08527_c0), EC 1.3.99.1
   Fumarate + Menaquinol 8 ⇌ Succinate + Menaquinone 8  (cytosol)
   Genes: (sdhA and frdA) or (frdD and sdhC and frdC and sdhD) or (sdhA and frdA and VP_RS13985 and VP_RS04125)
2. fumarate reductase (rxn08528_c0), EC 1.3.99.1
   Fumarate + 2-Demethylmenaquinol 8 ⇌ Succinate + 2-Demethylmenaquinone 8  (cytosol)
   Genes: (sdhA and frdA) or (frdD and sdhC and sdhD and frdC) or (sdhA and frdA and VP_RS13985 and VP_RS04125)

rubber biosynthesis
1. Farnesyl diphosphate:Isopentenyl diphosphate farnesyl cistransferase (rxn03843_c0), EC 2.5.1.-
   Isopentenyldiphosphate + Farnesyldiphosphate → PPi + H+ + trans,trans,cis-Geranylgeranyl diphosphate  (cytosol)
   Genes: VP_RS11230

Tryptophan metabolism
1. L-tryptophan indole-lyase (deaminating; pyruvate-forming) (rxn00473_c0), EC 4.1.99.1
   H2O + L-Tryptophan → NH3 + Pyruvate + indol  (cytosol)
   Genes: VP_RS16195
2. Indole-3-acetamide amidohydrolase (rxn02222_c0), EC 3.5.1.4
   H2O + Indole-3-acetamide → NH3 + Indoleacetate  (cytosol)
   Genes: VP_RS01010

Alanine and Aspartate Metabolism
1. D-Amino acid dehydrogenase (rxn08291_c0), EC 1.4.99.1
   H2O + FAD + H+ + D-Alanine ⇌ NH3 + Pyruvate + FADH2  (cytosol)
   Genes: VP_RS02995

glycerol degradation V
1. Phosphoenolpyruvate:glycerone phosphotransferase (rxn00745_c0), EC 2.7.1.121
   Phosphoenolpyruvate + Glycerone ⇌ Pyruvate + Glycerone-phosphate  (cytosol)
   Genes: ptsP or ptsP or ptsP or dhaL or ptsP or dhaK

heterolactic fermentation
1. rxn11040 (rxn11040_c0), EC 1.1.1.343, 1.1.1.44
   NAD + 6-Phospho-D-gluconate ⇌ NADH + CO2 + D-Ribulose5-phosphate  (cytosol)
   Genes: gnd

ATP biosynthesis
1. F(1)-ATPase (rxn10042_c0), EC 3.6.3.14, 7.1.2.2
   ADP [cytosol] + Phosphate [cytosol] + 4 H+ [extracellular space] ⇌ H2O [cytosol] + ATP [cytosol] + 3 H+ [cytosol]
   Genes: atpG and atpA and atpD and VP_RS15215 and atpH and VP_RS15255

Carbohydrates and related molecules
1. 6-phospho-beta-glucosidase (rxn09992_c0)
   H2O + Salicin-6P → D-glucose-6-phosphate + Saligenin  (cytosol)
   Genes: VP_RS16150 and VP_RS12915 and VP_RS23260

adenosylcobalamin biosynthesis II (aerobic)
1. S-adenosyl-L-methionine:uroporphyrinogen-III C-methyltransferase (rxn05005_c0), EC 2.1.1.107
   S-Adenosyl-L-methionine + UroporphyrinogenIII ⇌ S-Adenosyl-homocysteine + H+ + Precorrin 1  (cytosol)
   Genes: cobA and cobA and cobA
2. S-adenosyl-L-methionine:precorrin-1 C-methyltransferase (rxn05006_c0), EC 2.1.1.107
   S-Adenosyl-L-methionine + Precorrin 1 ⇌ S-Adenosyl-homocysteine + Precorrin 2  (cytosol)
   Genes: cobA and cobA and cobA

D-Alanine metabolism
1. alanine racemase (rxn00283_c0), EC 5.1.1.1
   L-Alanine ⇌ D-Alanine  (cytosol)
   Genes: VP2734
2. D-AlanineD-Alanine ligase (ADP-forming) (rxn00851_c0), EC 6.3.2.4
   ATP + 2 D-Alanine → ADP + Phosphate + H+ + Ala-Ala  (cytosol)

superpathway of methylglyoxal degradation
1. D-lactate dehydrogenase (rxn08783_c0), EC 1.1.-.-, 1.1.2.4, 1.1.5.-
   D-Lactate + Ubiquinone-8 → Pyruvate + Ubiquinol-8  (cytosol)
   Genes: dld and VP_RS15975

aerobic respiration I (cytochrome c)
1. dihydronicotinamide adenine dinucleotide-coenzyme Q reductase (rxn08975_c0), EC 1.6.5.2, 1.6.5.3, 1.6.5.9
   NADH + H+ + Ubiquinone-8 → NAD + Ubiquinol-8  (cytosol)
   Genes: VP_RS04750
2. fumarate reductase complex (i.e. FRD, involved in anaerobic respiration, repressed in aerobic respiration) (rxn09272_c0), EC 1.3.5.1, 1.3.99.1
   Succinate + Ubiquinone-8 ⇌ Fumarate + Ubiquinol-8  (cytosol)
   Genes: (sdhA and frdA) or (frdD and sdhC and sdhD and frdC) or (sdhA and frdA and VP_RS13985 and VP_RS04125)

ophiobolin F biosynthesis
1. geranylgeranyl-diphosphate:isopentenyl-diphosphate transtransferase (rxn05287_c0), EC 2.5.1.81
   Isopentenyldiphosphate + Geranylgeranyl diphosphate → PPi + H+ + pendp  (cytosol)
   Genes: ispB

Quinone Biosynthesis
1. PPTT (rxn03892_c0), EC 2.5.1.-, 2.5.1.33
   Isopentenyldiphosphate + pendp → PPi + H+ + all-trans-Hexaprenyl diphosphate  (cytosol)
   Genes: ispB

long-chain fatty acid activation
1. acyl-coenzyme A ligase (rxn09449_c0), EC 6.2.1.3
   ATP + CoA + ocdca → PPi + AMP + H+ + strcoa  (cytosol)
   Genes: VP_RS11760 and VP_RS01695 and VP_RS08335 and VP_RS09555 and fadD and VP_RS20690
2. acyl-coenzyme A ligase (rxn05736_c0), EC 6.2.1.3
   ATP + CoA + Myristic acid → PPi + AMP + H+ + Myristoyl-CoA  (cytosol)
   Genes: VP_RS11760 and VP_RS01695 and VP_RS08335 and VP_RS09555 and fadD and VP_RS20690

Methionine and cysteine metabolism
1. O-Succinyl-L-homoserine succinate-lyase (adding cysteine) (rxn01816_c0), EC 2.5.1.48
   Succinate + H+ + Cystathionine ⇌ L-Cysteine + O-Succinyl-L-homoserine  (cytosol)
   Genes: VP_RS13575

Synthesis and degradation of ketone bodies
1. (S)-3-hydroxy-3-methylglutaryl-CoA acetoacetate-lyase (acetyl-CoA-forming) (rxn00991_c0), EC 4.1.3.4
   HMG-CoA ⇌ Acetyl-CoA + Acetoacetate  (cytosol)
   Genes: VP_RS18155 and VP_RS20580

L-valine degradation I
1. isobutyryl-CoA dehydrogenase (rxn01924_c0), EC 1.3.8.-
   FADH2 + Methacrylyl-CoA → FAD + H+ + Isobutyryl-CoA  (cytosol)
   Genes: VP_RS18190 and VP_RS20540

Valine, leucine, and isoleucine metabolism
1. 3-Hydroxy-2-methylpropanoate:NAD+ oxidoreductase (rxn01480_c0), EC 1.1.1.31
   NAD + 3-Hydroxyisobutyrate ⇌ NADH + H+ + 3-Oxo-2-methylpropanoate  (cytosol)
   Genes: (mmsB and mmsB) or (fadJ and fadB)
2. 3-isopropylmalate dehydrogenase (rxn13022_c0)
   NAD + 2-Isopropylmalate → NADH + CO2 + 4MOP  (cytosol)

Carbon fixation pathways in prokaryotes
1. Succinate:(acceptor) oxidoreductase (rxn00288_c0), EC 1.3.99.1
   Fumarate + FADH2 → FAD + Succinate + H+  (cytosol)
   Genes: sdhC or sdhD or (sdhA and frdA and VP_RS13985 and VP_RS04125) or frdD or frdC

superpathway of cytosolic glycolysis (plants), pyruvate dehydrogenase and TCA cycle
1. 2-Oxoglutarate dehydrogenase complex (rxn08094_c0), EC 1.2.1.M9, 1.2.4.2, 1.8.1.4
   NAD + CoA + 2-Oxoglutarate ⇌ NADH + CO2 + Succinyl-CoA  (cytosol)
   Genes: sucA or odhB

Channel-type facilitator
1. potassium transport out via proton antiport (rxn05596_c0), EC 2.A.37.-.-
   H+ [extracellular space] + K+ [cytosol] ⇌ H+ [cytosol] + K+ [extracellular space]
   Genes: (VP_RS22005 and VP_RS04410) or (VP_RS00145 and VP_RS15110) or (VP_RS04405 and VP_RS22010 and trkA)

Styrene degradation
1. AMID5 (rxn03839_c0), EC 3.5.1.4
   H2O + Acrylamide → NH3 + Acrylate  (cytosol)
   Genes: VP_RS01010

Nucleotide Metabolism
1. adenylate kinase (Inorganic triphosphate) (rxn10052_c0)
   AMP + Triphosphate ⇌ ADP + PPi  (cytosol)
   Genes: VP_RS20065 and adk

superpathway of histidine, purine, and pyrimidine biosynthesis
1. (S)-dihydroorotate:quinone oxidoreductase (rxn08335_c0), EC 1.3.3.1, 1.3.5.2
   S-Dihydroorotate + Ubiquinone-8 → Orotate + Ubiquinol-8  (cytosol)
   Genes: pyrD

Respiration
1. Ferredoxin:NADP+ oxidoreductase (rxn05937_c0), EC 1.18.1.2
   NADP + H+ + Reducedferredoxin ⇌ NADPH + Oxidizedferredoxin  (cytosol)
   Genes: VP_RS22745

sedoheptulose bisphosphate bypass
1. ATP:Sedoheptulose 7-phosphate 1-phosphotransferase (rxn01343_c0), EC 2.7.1.11
   ATP + Sedoheptulose7-phosphate ⇌ ADP + H+ + Sedoheptulose 1,7-bisphosphate  (cytosol)
   Genes: pfkA

superpathway of purine nucleotides de novo biosynthesis II
1. glycinamide ribonucleotide transformylase (rxn04783_c0), EC 2.1.2.-
   ATP + Formate + GAR → ADP + Phosphate + H+ + N-Formyl-GAR  (cytosol)
   Genes: purT

pentose phosphate pathway (oxidative branch) I
1. D-glucose-6-phosphate:NADP+ 1-oxidoreductase (rxn00604_c0), EC 1.1.1.363, 1.1.1.49
   NADP + D-glucose-6-phosphate ⇌ NADPH + H+ + 6-phospho-D-glucono-1-5-lactone  (cytosol)
   Genes: zwf

beta-alanine biosynthesis II
1. Propanoate:CoA ligase (AMP-forming) (rxn00674_c0), EC 6.2.1.1, 6.2.1.17
   ATP + CoA + Propionate ⇌ PPi + AMP + H+ + Propionyl-CoA  (cytosol)
   Genes: VP_RS07915

Fatty acid activation
1. fatty-acid--CoA ligase (octadecenoate) (rxn09448_c0)
   ATP + CoA + octadecenoate → PPi + AMP + Octadecenoyl-CoA  (cytosol)
   Genes: VP_RS11760 and VP_RS01695 and VP_RS08335 and VP_RS09555 and fadD and VP_RS20690

L-lysine biosynthesis I
1. L-Aspartate-4-semialdehyde hydro-lyase (adding pyruvate and cyclizing) (rxn01644_c0), EC 4.2.1.52
   Pyruvate + L-Aspartate4-semialdehyde → 2 H2O + H+ + Dihydrodipicolinate  (cytosol)

Fatty acid synthesis
1. b-ketoacyl synthetase (n-C18:1) (rxn10030_c0)
   15 NADPH + Acetyl-CoA + 22 H+ + 8 Malonyl-CoA → 7 H2O + 15 NADP + 9 CoA + 8 CO2 + octadecenoate  (cytosol)

Lipids
1. b-ketoacyl synthetase (n-C14:0) (rxn05744_c0)
   12 NADPH + Acetyl-CoA + 17 H+ + 6 Malonyl-CoA → 5 H2O + 12 NADP + 7 CoA + 6 CO2 + Myristic acid  (cytosol)